target_model_Cluster25_nrps_ladderane_arylpolyene (kaist-sbml/gem): Murein Recycling
Organism: an organism or community that the file does not name
11 reactions and 9 genes.

reaction | equation | compartment | EC | gene rule | PMID
tetrapeptide L,D-carboxypeptidase | L-alanine-D-glutamate-meso-2,6-diaminoheptanedioate-D-alanine + H2O -> D-Alanine + L-alanine-D-glutamate-meso-2,6-diaminoheptanedioate | cytoplasm | - | SAP1_RS10035 | -
L-alanyl-gamma-D-glutamyl-meso-diaminopimelate hydrolase | L-alanine-D-glutamate-meso-2,6-diaminoheptanedioate + H2O -> meso-2,6-Diaminoheptanedioate + L-alanine-D-glutamate | cytoplasm | - | SAP1_RS16970 or SAP1_RS32475 | -
N-acetylglucosamine kinase | N-Acetyl-D-glucosamine + ATP -> ADP + H+ + N-Acetyl-D-glucosamine 6-phosphate | cytoplasm | 2.7.1.59 | SAP1_RS20410 or SAP1_RS05930 or SAP1_RS36980 or SAP1_RS10465 | -
N-Acetyl-D-glucosamine(anhydrous)N-Acetylmuramyl-tetrapeptide L,D-carboxypeptidase | H2O + N-Acetyl-D-glucosamine(anhydrous)N-Acetylmuramyl-tetrapeptide -> D-Alanine + N-Acetyl-D-glucosamine(anhydrous)N-Acetylmuramyl-tripeptide | cytoplasm | - | SAP1_RS10035 | -
anhydrous-N-Acetylmuramyl-tetrapeptide L,D-carboxypeptidase | 1,6-anhydrous-N-Acetylmuramyl-tetrapeptide + H2O -> 1,6-anhydrous-N-Acetylmuramyl-tripeptide + D-Alanine | cytoplasm | - | SAP1_RS10035 | -
1,6-anhydrous-N-Acetylmuramate kinase | H2O + 1,6-anhydrous-N-Acetylmuramate + ATP -> H+ + ADP + N-acetylmuramate 6-phosphate | cytoplasm | - | SAP1_RS09065 | -
murein D,D-endopeptidase (murein4px4p) | two disacharide linked murein units, tetrapeptide corsslinked tetrapeptide (A2pm->D-ala) (middle of chain) + H2O -> two linked disacharide tetrapeptide murein units (uncrosslinked, middle of chain) | cytoplasm | - | SAP1_RS24155 | -
murein D,D-endopeptidase (murein3px4p) | two disacharide linked murein units, tripeptide crosslinked tetrapeptide (A2pm->D-ala) (middle of chain) + H2O -> two linked disacharide tetrapeptide and tripeptide murein units (uncrosslinked, middle of chain) | cytoplasm | - | SAP1_RS24155 | -
murein D,D-endopeptidase (murein5px4p) | two disacharide linked murein units, pentapeptide crosslinked tetrapeptide (A2pm->D-ala) (middle of chain) + H2O -> two linked disacharide pentapeptide and tetrapeptide murein units (uncrosslinked, middle of chain) | cytoplasm | - | SAP1_RS24155 | -
murein D,D-endopeptidase (murein4px4px4p) | three disacharide linked murein units (tetrapeptide crosslinked tetrapeptide (A2pm->D-ala) & tetrapeptide corsslinked tetrapeptide (A2pm->D-ala)) (middle of chain) + H2O -> three disacharide linked murein units (tetrapeptide crosslinked tetrapeptide (A2pm->D-ala), one uncrosslinked tetrapaptide) (middle of chain) | cytoplasm | - | SAP1_RS24155 | -
UDP-N-acetylmuramoyl-L-alanyl-D-gamma-glutamyl-meso-2,6-diaminopimelate-D-alanine L,D-carboxypeptidase | UDP-N-acetylmuramoyl-L-alanyl-D-gamma-glutamyl-meso-2,6-diaminopimelate-D-alanine + H2O -> UDP-N-acetylmuramoyl-L-alanyl-D-gamma-glutamyl-meso-2,6-diaminopimelate + D-Alanine | cytoplasm | - | SAP1_RS10035 | -

Genes: SAP1_RS10035, SAP1_RS20410, SAP1_RS05930, SAP1_RS36980, SAP1_RS10465, SAP1_RS09065, SAP1_RS16970, SAP1_RS32475, SAP1_RS24155